One subsystem of AGORA2 Prevotella oulorum F0390, a genome-scale metabolic model of Prevotella oulorum F0390, version 2.01: 10 reactions and 9 genes.
Reactions are grouped by the subsystem they have in other AGORA2 strains.

reaction | equation | compartment | EC | gene rule | PMID
aspartate kinase, irreversible | L-aspartate + ATP => 4-Phospho-L-aspartate + ADP | cytoplasm | - | thrA [HMPREF9431_RS02210] or HMPREF9431_RS01965 | -
aspartate-semialdehyde dehydrogenase | L-Aspartate 4-semialdehyde + Nicotinamide adenine dinucleotide phosphate + hydrogenphosphate <=> 4-Phospho-L-aspartate + proton + Nicotinamide adenine dinucleotide phosphate - reduced | cytoplasm | 1.2.1.11 | HMPREF9431_RS05520 | -
Choline sulfate sulfohydrolase | Choline sulfate + Water => Choline + proton + sulfate | cytoplasm | 3.1.6.6 | HMPREF9431_RS06550 | -
homoserine dehydrogenase (NADH) | L-homoserine + Nicotinamide adenine dinucleotide <=> L-Aspartate 4-semialdehyde + proton + Nicotinamide adenine dinucleotide - reduced | cytoplasm | 1.1.1.3 | thrA [HMPREF9431_RS02210] | -
homoserine dehydrogenase (NADPH) | L-homoserine + Nicotinamide adenine dinucleotide phosphate <=> L-Aspartate 4-semialdehyde + proton + Nicotinamide adenine dinucleotide phosphate - reduced | cytoplasm | 1.1.1.3 | thrA [HMPREF9431_RS02210] | -
3-Phospho-D-glycerateNAD+ 2-oxidoreductase | 3-Phospho-D-glycerate + Nicotinamide adenine dinucleotide <=> 3-phosphonatooxypyruvate(3-) + proton + Nicotinamide adenine dinucleotide - reduced | cytoplasm | 1.1.1.95 | HMPREF9431_RS03145 | -
Phosphoserine Phosphatase (L-Serine) | Water + O-Phospho-L-serine => hydrogenphosphate + L-serine | cytoplasm | 3.1.3.3 | HMPREF9431_RS09890 | -
Glycine Hydroxymethyltransferase, Reversible | L-serine + 5,6,7,8-Tetrahydrofolate <=> Glycine + Water + 5,10-Methylenetetrahydrofolate | cytoplasm | 2.1.2.1 | glyA [HMPREF9431_RS02195] | -
Threonine Aldolase | L-threonine <=> Acetaldehyde + Glycine | cytoplasm | 4.1.2.5 | HMPREF9431_RS03905 | -
L-Threonine Deaminase | L-threonine => 2-Oxobutanoate + Ammonium | cytoplasm | 4.3.1.19 | ilvA [HMPREF9431_RS11150] | -

Subsystem: Glycine, serine, alanine, and threonine metabolism